synechococcus_standard (Robaina/cgem_galapagos): Exchange and demand reactions
Organism: Synechococcus elongatus PCC 7942 = FACHB-805
33 reactions.

Boundary reactions, cytosol, leaves the system: Formate; Fumarate; 2-Oxoglutarate.

Boundary reactions, extracellular space, both ways: H2O; O2; CO2; Co2+; Zinc; Sulfate; Calcium; Ammonium; Manganese; Bicarbonate; Magnesium; Copper; Potassium; Nitrate; Iron (Fe3+); Molybdate; Sodium; H+; Phosphate; photon (420nm-440nm).

Boundary reactions, extracellular space, enters the system: L-Leucine.

Boundary reactions, extracellular space, leaves the system: Spermidine; L-Arginine; L-Glutamine; Putrescine; Fe2+; Nickel; Cyanate; Methanol; Chloride.